akk_GCF_023516715.1 (Zhangjyfree/fast-mic-manuscript): L-tyrosine degradation I
Organism: an organism or community that the file does not name
12 reactions and 3 genes.

1. methionine aminotransferase (rxn11208_c0), EC 2.6.1.1, 2.6.1.57, 2.6.1.5, 2.6.1.27
   L-Tyrosine + 4-methylthio 2-oxobutyrate <-> L-Methionine + p-hydroxyphenylpyruvate  (cytosol)
   Genes: NZ_JAMGSI010000001_1_1162 or NZ_JAMGSI010000001_1_394 or NZ_JAMGSI010000001_1_607

2. 2-keto-4-methylthiobutyrate transamination (rxn05108_c0), EC 2.6.1.1, 2.6.1.57, 2.6.1.27
   L-Glutamate + 4-methylthio 2-oxobutyrate <-> L-Methionine + 2-Oxoglutarate  (cytosol)
   Genes: NZ_JAMGSI010000001_1_1162 or NZ_JAMGSI010000001_1_394 or NZ_JAMGSI010000001_1_607

3. L-Aspartate:2-oxoglutarate aminotransferase (rxn00260_c0), EC 2.6.1.1, 2.6.1.57, 2.6.1.27
   2-Oxoglutarate + L-Aspartate <-> Oxaloacetate + L-Glutamate  (cytosol)
   Genes: NZ_JAMGSI010000001_1_1162 or NZ_JAMGSI010000001_1_394 or NZ_JAMGSI010000001_1_607

4. L-Tryptophan:2-oxoglutarate aminotransferase (rxn00483_c0), EC 2.6.1.1, 2.6.1.57, 2.6.1.27
   2-Oxoglutarate + L-Tryptophan <-> L-Glutamate + Indolepyruvate  (cytosol)
   Genes: NZ_JAMGSI010000001_1_1162 or NZ_JAMGSI010000001_1_394 or NZ_JAMGSI010000001_1_607

5. L-Phenylalanine:2-oxoglutarate aminotransferase (rxn00493_c0), EC 2.6.1.1, 2.6.1.57, 2.6.1.27
   2-Oxoglutarate + L-Phenylalanine <-> L-Glutamate + Phenylpyruvate  (cytosol)
   Genes: NZ_JAMGSI010000001_1_1162 or NZ_JAMGSI010000001_1_394 or NZ_JAMGSI010000001_1_607

6. L-Tyrosine:2-oxoglutarate aminotransferase (rxn00527_c0), EC 2.6.1.1, 2.6.1.57, 2.6.1.27
   2-Oxoglutarate + L-Tyrosine <-> L-Glutamate + p-hydroxyphenylpyruvate  (cytosol)
   Genes: NZ_JAMGSI010000001_1_1162 or NZ_JAMGSI010000001_1_394 or NZ_JAMGSI010000001_1_607

7. L-Cysteine:2-oxoglutarate aminotransferase (rxn00647_c0), EC 2.6.1.1, 2.6.1.57, 2.6.1.27
   2-Oxoglutarate + L-Cysteine <-> L-Glutamate + Mercaptopyruvate  (cytosol)
   Genes: NZ_JAMGSI010000001_1_1162 or NZ_JAMGSI010000001_1_394 or NZ_JAMGSI010000001_1_607

8. L-Cysteate:2-oxoglutarate aminotransferase (rxn01757_c0), EC 2.6.1.1, 2.6.1.57, 2.6.1.27
   2-Oxoglutarate + L-Cysteate <-> L-Glutamate + 3-Sulfopyruvate  (cytosol)
   Genes: NZ_JAMGSI010000001_1_1162 or NZ_JAMGSI010000001_1_394 or NZ_JAMGSI010000001_1_607

9. 3-Sulfino-L-alanine:2-oxoglutarate aminotransferase (rxn01906_c0), EC 2.6.1.1, 2.6.1.57, 2.6.1.27
   2-Oxoglutarate + 3-Sulfinoalanine <-> L-Glutamate + 3-Sulfinopyruvate  (cytosol)
   Genes: NZ_JAMGSI010000001_1_1162 or NZ_JAMGSI010000001_1_394 or NZ_JAMGSI010000001_1_607

10. 5-Hydroxy-L-tryptophan:2-oxoglutarate aminotransferase (rxn01947_c0), EC 2.6.1.1, 2.6.1.57, 2.6.1.27
   2-Oxoglutarate + 5-Hydroxy-L-tryptophan <-> L-Glutamate + 5-Hydroxyindolepyruvate  (cytosol)
   Genes: NZ_JAMGSI010000001_1_1162 or NZ_JAMGSI010000001_1_394 or NZ_JAMGSI010000001_1_607

11. L-erythro-4-Hydroxyglutamate:2-oxoglutarate aminotransferase (rxn15507_c0), EC 2.6.1.1, 2.6.1.57, 2.6.1.27
   2-Oxoglutarate + (2S,4R)-2-amino-4-hydroxypentanedioate <-> L-Glutamate + (2R)-2-hydroxy-4-oxopentanedioate  (cytosol)
   Genes: NZ_JAMGSI010000001_1_1162 or NZ_JAMGSI010000001_1_394 or NZ_JAMGSI010000001_1_607

12. L-arogenate:2-oxoglutarate aminotransferase (rxn01270_c0), EC 2.6.1.1, 2.6.1.57, 2.6.1.27
   Oxaloacetate + Pretyrosine <-> L-Aspartate + Prephenate  (cytosol)
   Genes: NZ_JAMGSI010000001_1_1162 or NZ_JAMGSI010000001_1_394 or NZ_JAMGSI010000001_1_607